gapfilled_cpd00028_c0 (C-CoMP-STC/GEM-mit1002): Glycerophospholipid metabolism
Organism: an organism or community that the file does not name
5 reactions and 3 genes.
The model file names no subsystems; reactions are grouped by the subsystem or pathway that their identifiers have in BiGG, VMH, KEGG or MetaCyc, so a group may be only a fragment of its pathway.

1. sn-Glycero-3-phosphocholine glycerophosphohydrolase (rxn00758_c0), EC 3.1.4.2, 3.1.4.46
   H2O + Glycerophosphocholine -> H+ + Glycerol-3-phosphate + Choline  (cytosol)
   Genes: 478

2. sn-Glycerol-3-phosphate:NADP+ 2-oxidoreductase (rxn00612_c0), EC 1.1.1.94
   NADP + Glycerol-3-phosphate <-> NADPH + H+ + Glycerone-phosphate  (cytosol)
   Genes: 471

3. sn-Glycerol-3-phosphate:NAD+ 2-oxidoreductase (rxn00611_c0), EC 1.1.1.8, 1.1.1.94
   NAD + Glycerol-3-phosphate <-> NADH + H+ + Glycerone-phosphate  (cytosol)
   Genes: 471

4. sn-Glycerol-3-phosphate:(acceptor) 2-oxidoreductase (rxn00616_c0), EC 1.1.5.3, 1.1.99.5
   FAD + H+ + Glycerol-3-phosphate <-> Glycerone-phosphate + FADH2  (cytosol)
   Genes: 193

5. sn-Glycero-3-phosphoethanolamine glycerophosphohydrolase (rxn01073_c0), EC 3.1.4.2, 3.1.4.46
   H2O + Glycerophosphoethanolamine -> H+ + Glycerol-3-phosphate + Aminoethanol  (cytosol)
   Genes: 478